Pseudomonas_aeruginosa_PAO1_SEED_model (cdanielmachado/carveme_paper): Biosynthesis of unsaturated fatty acids
Organism: Pseudomonas aeruginosa PAO1
10 reactions and 1 gene.
The model file names no subsystems; reactions are grouped by the subsystem or pathway that their identifiers have in BiGG, VMH, KEGG or MetaCyc, so a group may be only a fragment of its pathway.

- H2O + (7Z,10Z,13Z,16Z)-Docosatetraenoyl-CoA <-> CoA + 2 H+ + Adrenic acid in the cytosol_0. rxn11726 (EC 3.1.2.-), encoded by PA3628.
- H2O + Nervonoyl-CoA <-> CoA + 2 H+ + Nervonic acid in the cytosol_0. rxn11723 (EC 3.1.2.-), encoded by PA3628.
- H2O + (7Z,10Z,13Z,16Z,19Z)-Docosapentaenoyl-CoA <-> CoA + 2 H+ + Docosapentaenoic acid in the cytosol_0. rxn11724 (EC 3.1.2.-), encoded by PA3628.
- H2O + Icosenoyl-CoA <-> CoA + 2 H+ + Icosenoic acid in the cytosol_0. rxn11721 (EC 3.1.2.-), encoded by PA3628.
- H2O + Behenoyl-CoA <-> CoA + H+ + Docosanoate in the cytosol_0. rxn11719 (EC 3.1.2.-), encoded by PA3628.
- H2O + Docosenoyl-CoA <-> CoA + 2 H+ + Erucic acid in the cytosol_0. rxn11722 (EC 3.1.2.-), encoded by PA3628.
- H2O + (13Z,16Z)-Docosadi-13,16-enoyl-CoA <-> CoA + 2 H+ + 13,16-Docosadienoic acid in the cytosol_0. rxn11801 (EC 3.1.2.-), encoded by PA3628.
- H2O + (11Z,14Z,17Z)-Icosatrienoyl-CoA <-> CoA + 2 H+ + ETA in the cytosol_0. rxn11727 (EC 3.1.2.-), encoded by PA3628.
- H2O + Lignoceroyl-CoA <-> CoA + 2 H+ + tetracosanoate in the cytosol_0. rxn11720 (EC 3.1.2.-), encoded by PA3628.
- H2O + (11Z,14Z)-Icosadienoyl-CoA <-> CoA + 2 H+ + Icosadienoic acid in the cytosol_0. rxn11725 (EC 3.1.2.-), encoded by PA3628.